One subsystem of Result_A_niger_iMA871 (ankueken/SCC), a genome-scale metabolic model of an organism or community that the file does not name: 6 reactions and 3 genes.

reaction | equation | compartment | EC | gene rule | PMID
Glycerol-3-phosphate O-acyltransferase | Glycerol 3-phosphate + 0.704 Octadecadienoyl-[acp] + 0.074 Hexadecanoyl-[acp] + 0.222 Octadecenoyl-[acp] -> Monoacylglycerol-3-phosphate (for Sterolesters) + Acyl-carrier protein | several | - | g188006 | -
1-acylglycerol-3-phosphate O-acyltransferase | 0.704 Octadecadienoyl-[acp] + Monoacylglycerol-3-phosphate (for Sterolesters) + 0.074 Hexadecanoyl-[acp] + 0.222 Octadecenoyl-[acp] -> 1,2-diacyl-sn-glycerol 3-phosphate (for Sterolesters) + Acyl-carrier protein | several | - | g126602 | -
phosphatidate phosphatase | H2O + 1,2-diacyl-sn-glycerol 3-phosphate (for Sterolesters) -> Orthophosphate + 1,2-diacyl-sn-glycerol (for Sterolesters) | several | - | - | -
sterol O-acyltransferase | Ergosterol + 1,2-diacyl-sn-glycerol (for Sterolesters) -> Monoacylglycerol(for Sterolesters) + Ergosterolester | several | - | g54192 | -
sterol esterase | H2O + Ergosterolester -> 0.074 Hexadecanoate + 0.222 Octadecenoate + 0.704 Octadecadienoate + Ergosterol | several | - | - | -
Acylglycerol lipase | H2O + Monoacylglycerol(for Sterolesters) -> 0.074 Hexadecanoate + 0.222 Octadecenoate + 0.704 Octadecadienoate + Glycerol | several | - | - | -

Subsystem: Metabolism of Ergosterol esters